L-tryptophan biosynthesis in Hyphomicrobium nitrativorans
Subsystem of Hyphomicrobium-nitrativorans (paromita98/RECONSTRUCTION-OF-GENOME-SCALE-METABOLIC-MODEL), a genome-scale metabolic model of Hyphomicrobium nitrativorans. It holds 7 reactions and 6 genes.

1. chorismate pyruvate-lyase (amino-accepting; anthranilate-forming), EC 4.1.3.27
   NH3 + Chorismate -> Pyruvate + H+ + H2O + Anthranilate  (cytosol)
   Genes: NC_022997_1_1736949_1738355 and NC_022997_1_2323235_2323801
   KEGG R00985; MetaNetX MNXR95844

2. N-(5-Phospho-D-ribosyl)anthranilate:pyrophosphate phosphoribosyl-transferase, EC 2.4.2.18
   PRPP + Anthranilate -> H+ + PPi + N-5-phosphoribosyl-anthranilate  (cytosol)
   KEGG R01073; MetaNetX MNXR95842

3. N-(5-Phospho-beta-D-ribosyl)anthranilate ketol-isomerase, EC 5.3.1.24
   N-5-phosphoribosyl-anthranilate <-> 1-(2-carboxyphenylamino)-1-deoxyribulose 5-phosphate  (cytosol)
   KEGG R03509; MetaNetX MNXR103156

4. 1-(2-Carboxyphenylamino)-1-deoxy-D-ribulose-5-phosphate carboxy-lyase(cyclizing), EC 4.1.1.48
   H+ + 1-(2-carboxyphenylamino)-1-deoxyribulose 5-phosphate -> CO2 + H2O + Indoleglycerol phosphate  (cytosol)
   Genes: NC_022997_1_2325019_2325804
   KEGG R03508; MetaNetX MNXR100814

5. (1S,2R)-1-C-(indol-3-yl)glycerol 3-phosphate D-glyceraldehyde-3-phosphate-lyase, EC 4.2.1.20
   Indoleglycerol phosphate <-> indol + Glyceraldehyde3-phosphate  (cytosol)
   Genes: NC_022997_1_3604401_3603589 and NC_022997_1_3605648_3604419
   KEGG R02340; MetaNetX MNXR99889

6. L-serine hydro-lyase (adding indole; L-tryptophan-forming), EC 4.2.1.20
   L-Serine + indol -> H2O + L-Tryptophan  (cytosol)
   Genes: NC_022997_1_3604401_3603589 and NC_022997_1_3605630_3604398
   KEGG R00674; MetaNetX MNXR104946

7. Chorismate pyruvate-lyase (amino-accepting), EC 4.1.3.27
   L-Glutamine + Chorismate -> Pyruvate + H+ + L-Glutamate + Anthranilate  (cytosol)
   Genes: NC_022997_1_1736949_1738355 and NC_022997_1_2323235_2323801
   KEGG R00986; MetaNetX MNXR95843